Respiration in Mycobacterium avium subsp paratuberculosis S397
Subsystem of AGORA2 Mycobacterium avium subsp paratuberculosis S397, a genome-scale metabolic model of Mycobacterium avium subsp paratuberculosis S397, version 2.01. It holds 27 reactions and 63 genes.
Reactions are grouped by the subsystem they have in other AGORA2 strains.

1. ATP synthase (four protons for one ATP) (ATPS4), EC 3.6.3.14
   ADP [cytoplasm] + 4 H+ [extracellular] + phosphate [cytoplasm] -> ATP [cytoplasm] + H2O [cytoplasm] + 3 H+ [cytoplasm]
   Genes: (WP_003873219.1 or MAPS_RS05590) and MAPS_RS05600 and MAPS_RS05630 and unknown gene and MAPS_RS05595 and unknown gene and MAPS_RS05610 and unknown gene and MAPS_RS05605

2. cytochrome-c oxidase (2 protons) (CYO1b), EC 1.9.3.1
   2 Ferrocytochrome C + 2 H+ + 0.5 O2 -> 2 Ferricytochrome c + H2O  (cytoplasm)
   Genes: MAPS_RS00875 or MAPS_RS13785 or MAPS_RS04255 or MAPS_RS00835

3. cytochrome-c oxidase (H+/e- = 2) (CYOO3), EC 1.9.3.1
   2 Ferrocytochrome C [cytoplasm] + 6 H+ [cytoplasm] + 0.5 O2 [cytoplasm] -> 2 Ferricytochrome c [cytoplasm] + H2O [cytoplasm] + 4 H+ [extracellular]
   Genes: MAPS_RS13785 and MAPS_RS00875 and unknown gene and (MAPS_RS00835 or MAPS_RS04255)

4. cytochrome oxidase bd (ubiquinol-8: 2 protons) (CYTBD), EC 1.10.3.14
   2 H+ [cytoplasm] + 0.5 O2 [cytoplasm] + Ubiquinol-8 [cytoplasm] -> H2O [cytoplasm] + 2 H+ [extracellular] + Ubiquinone-8 [cytoplasm]
   Genes: 1010838.3.4028_19.peg or 1010838.3.4029_17.peg

5. formate dehydrogenase (quinone-8: 2 protons) (FDH2), EC 1.1.5.6
   Formate [cytoplasm] + 3 H+ [cytoplasm] + Ubiquinone-8 [cytoplasm] -> CO2 [cytoplasm] + 2 H+ [extracellular] + Ubiquinol-8 [cytoplasm]
   Genes: unknown genes and (MAPS_RS06150 or MAPS_RS06145) and unknown genes and MAPS_RS06140

6. FMNH2-dependent monooxygenase (FDMO), EC 1.14.14.5
   Reduced FMN + Isethionic acid + O2 -> FMN + glycolaldehyde + H2O + H+ + Sulfite  (cytoplasm)
   Genes: MAPS_RS07830 or WP_003872641.1 or WP_016705711.1 or MAPS_RS02720

7. FMNH2-dependent monooxygenase (methanesulfonate) (FDMO2), EC 1.14.14.34, 1.14.14.5, 1.14.14.
   Reduced FMN + methanesulfonate + O2 -> formaldehyde + FMN + H2O + H+ + Sulfite  (cytoplasm)
   Genes: MAPS_RS02720 or WP_016705711.1 or MAPS_RS07830 or WP_003872641.1

8. FMNH2-dependent monooxygenase (ethanesulfonate) (FDMO3)
   ethanesulfonate + Reduced FMN + O2 -> Acetaldehyde + FMN + H2O + H+ + Sulfite  (cytoplasm)
   Genes: MAPS_RS02720 or WP_016705711.1 or WP_003872641.1 or MAPS_RS07830

9. FMNH2-dependent monooxygenase (butanesulfonate) (FDMO4), EC 1.14.14.5
   butanesulfonate + Reduced FMN + O2 -> Butanal + FMN + H2O + H+ + Sulfite  (cytoplasm)
   Genes: WP_016705711.1 or MAPS_RS02720 or MAPS_RS07830 or WP_003872641.1

10. FMN-dependent monooxygenase (hexanesulfonate) (FDMO5)
   Reduced FMN + hexanesulfonate + O2 -> FMN + H2O + H+ + hexanal + Sulfite  (cytoplasm)
   Genes: MAPS_RS07830 or WP_003872641.1 or WP_016705711.1 or MAPS_RS02720

11. FMNH2-dependent monooxygenase (sulfoacetate) (FDMO6)
   Reduced FMN + O2 + sulfoacetate -> FMN + glyoxylate + H2O + H+ + Sulfite  (cytoplasm)
   Genes: WP_016705711.1 or MAPS_RS02720 or WP_003872641.1 or MAPS_RS07830

12. Fe2 NAD oxidoreductase (FE2DH)
   2 Fe2+ + H+ + NAD+ <-> 2 Fe3+ + NADH  (cytoplasm)
   Genes: MAPS_RS10300

13. flavin reductase (NAD) (FLVRx), EC 1.5.1.36, 1.5.1.41
   H+ + NADH + Riboflavin -> NAD+ + Reduced riboflavin  (cytoplasm)
   Genes: MAPS_RS11485

14. ferredoxin oxidoreductase (FRDOr), EC 1.18.1.2
   Reduced ferredoxin + NADP+ <-> Oxidized ferredoxin + H+ + NADPH  (cytoplasm)
   Genes: MAPS_RS13325 or MAPS_RS03990

15. hydrogenase (ubiquinone-8: 2 protons) (HYD1), EC 1.12.99.6
   Hydrogen [cytoplasm] + 2 H+ [cytoplasm] + Ubiquinone-8 [cytoplasm] -> 2 H+ [extracellular] + Ubiquinol-8 [cytoplasm]
   Genes: unknown genes and MAPS_RS20045 and unknown genes

16. NADH dehydrogenase (ubiquinone-8 ) (NADH5), EC 1.6.5.3
   H+ + NADH + Ubiquinone-8 -> NAD+ + Ubiquinol-8  (cytoplasm)
   Genes: WP_003876526.1 or WP_003878866.1 or MAPS_RS08575 or MAPS_RS12505 or MAPS_RS03405 or WP_003873837.1 or MAPS_RS21515

17. NADH dehydrogenase (ubiquinone-8 & 3.5 protons) (NADH6), EC 1.6.5.3
   4.5 H+ [cytoplasm] + NADH [cytoplasm] + Ubiquinone-8 [cytoplasm] -> 3.5 H+ [extracellular] + NAD+ [cytoplasm] + Ubiquinol-8 [cytoplasm]
   Genes: MAPS_RS13145 and MAPS_RS13170 and MAPS_RS13150 and MAPS_RS13140 and MAPS_RS13205 and MAPS_RS13155 and MAPS_RS13190 and MAPS_RS13175 and MAPS_RS13200 and (MAPS_RS12635 or MAPS_RS13165) and MAPS_RS13180 and MAPS_RS13160 and MAPS_RS13195 and MAPS_RS13185

18. NADH dehydrogenase (demethylmenaquinone-8 & 0 protons) (NADH9), EC 1.6.5.3
   2-Demethylmenaquinone 8 + H+ + NADH -> 2-Demethylmenaquinol 8 + NAD+  (cytoplasm)
   Genes: MAPS_RS08575 or MAPS_RS03405 or MAPS_RS12505 or WP_003876526.1 or WP_003878866.1 or MAPS_RS21515 or WP_003873837.1

19. Nitrate reductase (Ubiquinol-8) (NO3R1), EC 1.7.99.4
   2 H+ [cytoplasm] + Nitrate [cytoplasm] + Ubiquinol-8 [cytoplasm] -> H2O [cytoplasm] + 2 H+ [extracellular] + Nitrite [cytoplasm] + Ubiquinone-8 [cytoplasm]
   Genes: 1010838.3.3274_1.peg or 1010838.3.3275_2.peg or 1010838.3.3276_4.peg or 1010838.3.3277_3.peg

20. nitrite Reductase (NADH) (NTRIR2x), EC 1.7.1.15
   5 H+ + 3 NADH + Nitrite -> 2 H2O + 3 NAD+ + Ammonium  (cytoplasm)
   Genes: 1010838.3.1899_52.peg or 1010838.3.1900_49.peg

21. Nitrite reductase (NADP) (NTRIR2y), EC 1.7.1.4
   5 H+ + 3 NADPH + Nitrite -> 2 H2O + 3 NADP+ + Ammonium  (cytoplasm)
   Genes: 1010838.3.1899_52.peg or 1010838.3.1900_49.peg

22. Nitrate reductase (ferredoxin) (NO3Rfdx)
   Reduced ferredoxin + Nitrate -> Oxidized ferredoxin + H2O + Nitrite  (cytoplasm)
   Genes: 1010838.3.385.peg

23. sn-glycerol 3-phosphate:quinone oxidoreductase (SNG3PQOR)
   Glycerol 3-phosphate + Chinone <-> Dihydroxyacetone phosphate + Hydroquinone  (cytoplasm)
   Genes: WP_003875023.1 or MAPS_RS01390 or MAPS_RS11685 or WP_003872374.1 or WP_003874498.1

24. Cytochrome oxidase, proton pump (Menaquinol) (CYOmq), EC 1.10.3.12
   4 H+ [cytoplasm] + Menaquinol 8 [cytoplasm] + 0.5 O2 [cytoplasm] -> H2O [cytoplasm] + 4 H+ [extracellular] + Menaquinone 8 [cytoplasm]
   Genes: 1010838.3.163_7.peg or 1010838.3.170_8.peg or 1010838.3.171_5.peg or 1010838.3.2778_6.peg

25. NADH dehydrogenase (menaquinone-8 & 0 protons) (NADH10), EC 1.6.5.3
   H+ + Menaquinone 8 + NADH -> Menaquinol 8 + NAD+  (cytoplasm)
   Genes: WP_003876526.1 or WP_003878866.1 or MAPS_RS08575 or MAPS_RS03405 or MAPS_RS12505 or WP_003873837.1 or MAPS_RS21515

26. cytochrome oxidase bd (menaquinol-8: 2 protons) (CYTBD2), EC 1.10.3.12
   2 H+ [cytoplasm] + Menaquinol 8 [cytoplasm] + 0.5 O2 [cytoplasm] -> H2O [cytoplasm] + 2 H+ [extracellular] + Menaquinone 8 [cytoplasm]
   Genes: 1010838.3.4028_19.peg or 1010838.3.4029_17.peg

27. Nitrate reductase (Menaquinol-8) (NO3R2), EC 1.7.99.4
   2 H+ [cytoplasm] + Menaquinol 8 [cytoplasm] + Nitrate [cytoplasm] -> H2O [cytoplasm] + 2 H+ [extracellular] + Menaquinone 8 [cytoplasm] + Nitrite [cytoplasm]
   Genes: 1010838.3.3274_1.peg or 1010838.3.3275_2.peg or 1010838.3.3276_4.peg or 1010838.3.3277_3.peg

Genes: WP_003873219.1, MAPS_RS05590, MAPS_RS05600, MAPS_RS05630, MAPS_RS05595, MAPS_RS05610, MAPS_RS05605, MAPS_RS00875, MAPS_RS13785, MAPS_RS04255, MAPS_RS00835, 1010838.3.163_7.peg, 1010838.3.170_8.peg, 1010838.3.171_5.peg, 1010838.3.2778_6.peg, 1010838.3.4028_19.peg, 1010838.3.4029_17.peg, MAPS_RS06150, MAPS_RS06145, MAPS_RS06140, MAPS_RS07830, WP_003872641.1, WP_016705711.1, MAPS_RS02720, MAPS_RS10300, MAPS_RS11485, MAPS_RS13325, MAPS_RS03990, MAPS_RS20045, WP_003876526.1, WP_003878866.1, MAPS_RS08575, MAPS_RS03405, MAPS_RS12505, WP_003873837.1, MAPS_RS21515, MAPS_RS13145, MAPS_RS13170, MAPS_RS13150, MAPS_RS13140, MAPS_RS13205, MAPS_RS13155, MAPS_RS13190, MAPS_RS13175, MAPS_RS13200, MAPS_RS12635, MAPS_RS13165, MAPS_RS13180, MAPS_RS13160, MAPS_RS13195, MAPS_RS13185, 1010838.3.3274_1.peg, 1010838.3.3275_2.peg, 1010838.3.3276_4.peg, 1010838.3.3277_3.peg, 1010838.3.385.peg, 1010838.3.1899_52.peg, 1010838.3.1900_49.peg, WP_003875023.1, MAPS_RS01390, MAPS_RS11685, WP_003872374.1, WP_003874498.1